One subsystem of Aliivibrio_sp_A37_bc81_testmultiplegenomes (TheMEMOLab/SalmonMicrobialGenomeAtlas_SMGA), a genome-scale metabolic model of an organism or community that the file does not name: 3 reactions and 1 gene.

1. Aminobutyraldehyde Dehydrogenase, EC 1.2.1.-, 1.2.1.19, 1.2.1.3
   4-Aminobutanal + H2O + NAD+ -> 4-Aminobutanoate + 2 H+ + NADH  (cytosol)
   Genes: Aliivibrio_sp._A37_bc81__testmultiplegenomes.RAST.CDS.1169

2. 4-Aminobutyraldehyde:nad[c]+ oxidoreductase
   4-Aminobutanal + H2O + NADP+ <-> 4-Aminobutanoate + 2 H+ + NADPH  (cytosol)
   Genes: Aliivibrio_sp._A37_bc81__testmultiplegenomes.RAST.CDS.1169

3. Beta-Aminopropion Aldehyde:NAD+ Oxidoreductase
   beta-Aminopropion aldehyde + H2O + NAD+ -> beta-alanine + 2 H+ + NADH  (cytosol)
   Genes: Aliivibrio_sp._A37_bc81__testmultiplegenomes.RAST.CDS.1169

Subsystem: Beta-alanine metabolism